Polyprenyl Metabolism in an organism or community that the file does not name
Subsystem of SRR9206185.asm1 (Gibbons-Lab/2021_microbiome_course_data), a genome-scale metabolic model of an organism or community that the file does not name. It holds 8 reactions and 4 genes.
The model file names no subsystems; reactions are grouped by the subsystem or pathway that their identifiers have in BiGG, VMH, KEGG or MetaCyc, so a group may be only a fragment of its pathway.

1. HMEDS
   2-C-methyl-D-erythritol 2,4-cyclodiphosphate + 2 Reduced ferredoxin → 2 Oxidized ferredoxin + H2O + Hmbpp c  (cytosol)
   Genes: k141_28_2

2. HMEDR
   2 H+ + Hmbpp c + NADH → H2O + Isopentenyl diphosphate + NAD+  (cytosol)
   Genes: k141_149_120

3. DCPDPS
   Farnesyl diphosphate + 7 Isopentenyl diphosphate → (E,E,E,E,E,E,E,Z,Z) Decaprenyl diphosphate + 7 Diphosphate  (cytosol)

4. UDPDPS2
   (E,E,E,E,E,E,E,Z,Z) Decaprenyl diphosphate + Isopentenyl diphosphate + H+ → Diphosphate + Undecaprenyl diphosphate  (cytosol)
   Genes: k141_147_26

5. Decaprenyl synthase, EC 2.5.1.91
   Farnesyl diphosphate + 7 Isopentenyl diphosphate → All trans Decaprenyl diphosphate + 7 Diphosphate  (cytosol)
   Genes: k141_147_26 or k141_35_6

6. Undecaprenyl-diphosphate synthase
   All trans Decaprenyl diphosphate + Isopentenyl diphosphate + H+ → Diphosphate + Undecaprenyl diphosphate  (cytosol)
   Genes: k141_147_26

7. IPDPUDCT
   Geranylgeranyl diphosphate + 7 Isopentenyl diphosphate + H+ → 7 Diphosphate + Undecaprenyl diphosphate  (cytosol)
   Genes: k141_147_26

8. 2C-methyl-D-erythritol 2,4 cyclodiphosphate dehydratase
   2-C-methyl-D-erythritol 2,4-cyclodiphosphate + H+ → 1-hydroxy-2-methyl-2-(E)-butenyl 4-diphosphate + H2O  (cytosol)
   Genes: k141_28_2

Genes: k141_147_26, k141_35_6, k141_149_120, k141_28_2